folate polyglutamylation in Ectocarpus
Subsystem of phaeogem Ectocarpus sp2 MALE, a genome-scale metabolic model of Ectocarpus. It holds 5 reactions and 15 genes.

reaction | equation | compartment | EC | gene rule | PMID
FPGS | a tetrahydrofolate + L-glutamate + ATP → a tetrahydrofolate + ADP + phosphate | cytosol | - | (Ecto_sp2_M_contig238_6633_1) or (Ecto_sp2_M_contig706_14067_1) or (Ecto_sp2_M_contig106_472_1) or (Ecto_sp2_M_contig12664_1940_1) or (Ecto_sp2_M_contig1946_5281_1) or (Ecto_sp2_M_contig2609_7245_1) or (Ecto_sp2_M_contig2609_7245_1 and Ecto_sp2_M_contig12664_1940_1) or (Ecto_sp2_M_contig88_15780_1 and Ecto_sp2_M_contig2609_7245_1 and Ecto_sp2_M_contig12664_1940_1) | -
Formate:tetrahydrofolate ligase (ADP-forming) | a tetrahydrofolate + ATP + formate → an N10-formyltetrahydrofolate + ADP + phosphate | cytosol | - | (Ecto_sp2_M_contig3882_9725_1) or (Ecto_sp2_M_contig12122_1604_1) or (Ecto_sp2_M_contig7745_14744_1 and Ecto_sp2_M_contig1646_4069_1) | -
FORMYLTHFGLUSYNTH-RXN | an N10-formyltetrahydrofolate + L-glutamate + ATP → an N10-formyltetrahydrofolate + ADP + phosphate | cytosol | - | (Ecto_sp2_M_contig106_472_1) or (Ecto_sp2_M_contig1946_5281_1) or (Ecto_sp2_M_contig706_14067_1) or (Ecto_sp2_M_contig12664_1940_1) or (Ecto_sp2_M_contig238_6633_1) or (Ecto_sp2_M_contig2609_7245_1) or (Ecto_sp2_M_contig2609_7245_1 and Ecto_sp2_M_contig12664_1940_1) or (Ecto_sp2_M_contig88_15780_1 and Ecto_sp2_M_contig2609_7245_1 and Ecto_sp2_M_contig12664_1940_1) | -
5,10-Methylenetetrahydrofolate:glycine hydroxymethyltransferase | L-serine + a tetrahydrofolate ⇌ glycine + a 5,10-methylenetetrahydrofolate + H2O | cytosol | - | (Ecto_sp2_M_contig10318_265_1) or (Ecto_sp2_M_contig10318_266_1) or (Ecto_sp2_M_contig6184_13010_1) or (Ecto_sp2_M_contig4991_11374_1) or (Ecto_sp2_M_contig10318_266_1 and Ecto_sp2_M_contig10318_265_1) or (Ecto_sp2_M_contig10318_266_1 and Ecto_sp2_M_contig6184_13010_1 and Ecto_sp2_M_contig10318_265_1) | -
RXN0-2921 | a 5,10-methylenetetrahydrofolate + L-glutamate + ATP → a 5,10-methylenetetrahydrofolate + ADP + phosphate | cytosol | - | (Ecto_sp2_M_contig106_472_1) or (Ecto_sp2_M_contig238_6633_1) or (Ecto_sp2_M_contig12664_1940_1) or (Ecto_sp2_M_contig706_14067_1) or (Ecto_sp2_M_contig1946_5281_1) or (Ecto_sp2_M_contig2609_7245_1) or (Ecto_sp2_M_contig88_15780_1 and Ecto_sp2_M_contig2609_7245_1 and Ecto_sp2_M_contig12664_1940_1) or (Ecto_sp2_M_contig2609_7245_1 and Ecto_sp2_M_contig12664_1940_1) | -

Genes: Ecto_sp2_M_contig238_6633_1, Ecto_sp2_M_contig706_14067_1, Ecto_sp2_M_contig106_472_1, Ecto_sp2_M_contig12664_1940_1, Ecto_sp2_M_contig1946_5281_1, Ecto_sp2_M_contig2609_7245_1, Ecto_sp2_M_contig88_15780_1, Ecto_sp2_M_contig3882_9725_1, Ecto_sp2_M_contig12122_1604_1, Ecto_sp2_M_contig7745_14744_1, Ecto_sp2_M_contig1646_4069_1, Ecto_sp2_M_contig10318_265_1, Ecto_sp2_M_contig10318_266_1, Ecto_sp2_M_contig6184_13010_1, Ecto_sp2_M_contig4991_11374_1